De Novo Triacylglycerol Biosynthesis TG(24:1(15Z)/20:2(11Z,14Z)/18:2(9Z,12Z)) (SMP0037095, PW037998)

Organism: Homo sapiens
Category: Metabolic

Description:
A triglyceride (TG, triacylglycerol, TAG, or triacylglyceride) is an ester derived from glycerol and three fatty acids. Triglycerides are the main constituents of body fat in humans and other animals, as well as vegetable fat. They are also present in the blood to enable the bidirectional transference of adipose fat and blood glucose from the liver, and are a major component of human skin oils. (Wikipedia) De novo biosynthesis of triglycerides is also known as the phosphatidic acid pathway, and it is mainly associated with the liver and adipose tissue. All membrane-localized enzymes are coloured dark green in the image. First, dihydroxyacetone phosphate (or glycerone phosphate) from glycolysis is used by the cytosolic enzyme glycerol-3-phosphate dehydrogenase [NAD(+)] to synthesize sn-glycerol 3-phosphate. Second, the mitochondrial outer membrane enzyme glycerol-3-phosphate acyltransferase esterifies an acyl-group to the sn-1 position of sn-glycerol 3-phosphate to form 1-acyl-sn-glycerol 3-phosphate (lysophosphatidic acid or LPA). The next three steps are localized to the endoplasmic reticulum membrane. The enzyme 1-acyl-sn-glycerol-3-phosphate acyltransferase converts LPA into phosphatidic acid (1,2-diacyl-sn-glycerol 3-phosphate) by esterifying an acyl-group to the sn-2 position of the glycerol backbone. Next, magnesium-dependent phosphatidate phosphatase catalyzes the conversion of phosphatidic acid into diacylglycerol. Last, the enzyme diacylglycerol O-acyltransferase synthesizes triacylglycerol from diacylglycerol and a fatty acyl-CoA.

Steps:
1. NADH + Dihydroxyacetone phosphate + Hydrogen Ion => NAD + Glycerol 3-phosphate; catalysed by Glycerol-3-phosphate dehydrogenase [NAD(+)], cytoplasmic (GPD1)
2. Nervonoyl-CoA + Glycerol 3-phosphate => Coenzyme A + LPA(24:1(15Z)/0:0); catalysed by Glycerol-3-phosphate acyltransferase 1, mitochondrial (GPAM)
3. Eicosadienoyl-CoA + LPA(24:1(15Z)/0:0) => Coenzyme A + PA(24:1(15Z)/20:2(11Z,14Z)); catalysed by 1-acyl-sn-glycerol-3-phosphate acyltransferase alpha (AGPAT1)
4. Water + PA(24:1(15Z)/20:2(11Z,14Z)) => DG(24:1(15Z)/20:2(11Z,14Z)/0:0) + Phosphate; catalysed by Phosphatidate phosphatase LPIN1 (LPIN1)
5. Linoleoyl-CoA + DG(24:1(15Z)/20:2(11Z,14Z)/0:0) => Coenzyme A + TG(24:1(15Z)/20:2(11Z,14Z)/18:2(9Z,12Z)); catalysed by Diacylglycerol O-acyltransferase 1 (DGAT1)

Linked pathways:
Glycolysis via Dihydroxyacetone phosphate

Proteins:
Glycerol-3-phosphate acyltransferase 1, mitochondrial (GPAM, Q9HCL2); Glycerol-3-phosphate dehydrogenase [NAD(+)], cytoplasmic (GPD1, P21695); 1-acyl-sn-glycerol-3-phosphate acyltransferase alpha (AGPAT1, Q99943); Diacylglycerol O-acyltransferase 1 (DGAT1, O75907); Phosphatidate phosphatase LPIN1 (LPIN1, Q14693)

Metabolites:
Coenzyme A; DG(24:1(15Z)/20:2(11Z,14Z)/0:0); Dihydroxyacetone phosphate; Eicosadienoyl-CoA; Glycerol 3-phosphate; Hydrogen Ion; LPA(24:1(15Z)/0:0); Linoleoyl-CoA; NAD; NADH; Nervonoyl-CoA; PA(24:1(15Z)/20:2(11Z,14Z)); Phosphate; TG(24:1(15Z)/20:2(11Z,14Z)/18:2(9Z,12Z)); Water

References:
PMID 18238778, PMID 21873652, PMID 16214399, PMID 8944226, PMID 24549054, PMID 7772607, PMID 14702039, PMID 17974005